1313.39228 (emmamglass/PATHGENN): Exchange and demand reactions
Organism: an organism or community that the file does not name
46 reactions.

Boundary reactions, extracellular, both ways: Ca2+; Folate; Mg; Phosphate; Cytosine; L-Methionine; HYXN; Pyridoxol; L-Isoleucine; L-Glutamate; PAN; Thyminose; Na+; L-Lysine; L-Histidine; L-Valine; L-Tryptophan; Mn2+; BIOT; L-Proline; L-Arginine; Co2+; Cl-; Fe2+; L-Tyrosine; Riboflavin; L-Leucine; K+; L-Cysteine; Nicotinamide; L-Alanine; L-Asparagine; L-Aspartate; L-Glutamine; Glycine; L-Phenylalanine; L-Serine; L-Threonine; D-Glucose.
Boundary reactions, cytosol, both ways: NH3; Sulfite; Nitrite; H2CO3; Mercaptopyruvate; Fumarate.
Boundary reactions, cytosol, leaves the system: Biomass.